Citric acid cycle in Salmonella enterica subsp enterica serovar Enteritidis str 639016 6
Subsystem of AGORA2 Salmonella enterica subsp enterica serovar Enteritidis str 639016 6, a genome-scale metabolic model of Salmonella enterica subsp enterica serovar Enteritidis str 639016 6, version 2.01. It holds 22 reactions and 34 genes.

1. aconitase (half-reaction A, Citrate hydro-lyase), EC 4.2.1.3
   Citrate <=> cis-Aconitate + Water  (cytosol)
   Genes: SEEE0166_RS34620 or (SEEE0166_RS40575 and SEEE0166_RS40575)

2. aconitase (half-reaction B, Isocitrate hydro-lyase), EC 4.2.1.3
   cis-Aconitate + Water <=> Isocitrate  (cytosol)
   Genes: SEEE0166_RS34620 or (SEEE0166_RS40575 and SEEE0166_RS40575)

3. isocitrate dehydrogenase NAD irreversible
   Isocitrate + Nicotinamide adenine dinucleotide => 2-Oxoglutarate + Carbon dioxide + Nicotinamide adenine dinucleotide - reduced  (cytosol)

4. 2-oxoglutarate dehydrogenase, EC 1.2.4.2
   2-Oxoglutarate + proton + Thiamine diphosphate => 3-Carboxy-1-hydroxypropyl-ThPP + Carbon dioxide  (cytosol)
   Genes: 887065.3.2220_13.peg or 887065.3.565_11.peg or 887065.3.566_12.peg

5. 3-Carboxy-1-hydroxypropyl-ThPP:lipoamide, EC 1.2.4.2
   3-Carboxy-1-hydroxypropyl-ThPP + lipoamide <=> S-Succinyldihydrolipoamide + Thiamine diphosphate  (cytosol)
   Genes: 887065.3.2220_13.peg or 887065.3.565_11.peg or 887065.3.566_12.peg

6. Isocitrate Dehydrogenase (NADP), EC 1.1.1.42
   Isocitrate + Nicotinamide adenine dinucleotide phosphate => 2-Oxoglutarate + Carbon dioxide + Nicotinamide adenine dinucleotide phosphate - reduced  (cytosol)
   Genes: 887065.3.3684_7.peg

7. Isocitrate lyase, EC 4.1.3.1
   Isocitrate => glyoxylate + Succinate  (cytosol)
   Genes: 887065.3.1444_41.peg

8. succinate dehydrogenase
   Flavin adenine dinucleotide oxidized + Succinate => Flavin adenine dinucleotide reduced + Fumarate  (cytosol)

9. fumarate reductase, EC 1.3.99.1
   Fumarate + Menaquinol 8 => Menaquinone 8 + Succinate  (cytosol)
   Genes: 887065.3.1298_24.peg or 887065.3.1299_26.peg

10. succinate dehydrogenase (irreversible) (menaquinone8)
   Menaquinone 8 + Succinate => Fumarate + Menaquinol 8  (cytosol)
   Genes: 887065.3.561_29.peg or 887065.3.562_33.peg

11. fumarate reductase, EC 1.3.99.1
   2-Demethylmenaquinol 8 + Fumarate => 2-Demethylmenaquinone 8 + Succinate  (cytosol)
   Genes: 887065.3.1298_24.peg or 887065.3.1299_26.peg

12. succinate dehydrogenase (irreversible), EC 1.3.5.2
   Ubiquinone-8 + Succinate => Fumarate + Ubiquinol-8  (cytosol)
   Genes: 887065.3.561_29.peg or 887065.3.562_33.peg

13. fumarate reductase, EC 1.3.99.1
   Fumarate + Ubiquinol-8 => Ubiquinone-8 + Succinate  (cytosol)

14. succinyl-CoA synthetase (ADP-forming), EC 6.2.1.5
   ATP + Coenzyme A + Succinate <=> ADP + hydrogenphosphate + Succinyl-CoA  (cytosol)
   Genes: 887065.3.567_21.peg or 887065.3.568_20.peg

15. succinyl-CoA:enzyme N6-(dihydrolipoyl)lysine S-succinyltransferase, irreversible
   dihydrolipoamide + Succinyl-CoA => S-Succinyldihydrolipoamide + Coenzyme A  (cytosol)
   Genes: 887065.3.2220_13.peg or 887065.3.565_11.peg or 887065.3.566_12.peg

16. Fumarase, EC 4.2.1.2
   Fumarate + Water <=> L-malate  (cytosol)
   Genes: 887065.3.1313_36.peg or 887065.3.1338_35.peg or 887065.3.4261_36.peg or 887065.3.4262_34.peg

17. Malate Dehydrogenase, EC 1.1.1.299, 1.1.1.37
   L-malate + Nicotinamide adenine dinucleotide <=> proton + Nicotinamide adenine dinucleotide - reduced + Oxaloacetate  (cytosol)
   Genes: 887065.3.2608_38.peg or 887065.3.4121_38.peg

18. Oxaloacetate synthase, reversible, EC 2.3.3.1, 2.3.3.3, 4.1.3.7
   Citrate + Coenzyme A + proton <=> Acetyl-CoA + Water + Oxaloacetate  (cytosol)
   Genes: 887065.3.560.peg

19. phosphoenolpyruvate carboxykinase, EC 4.1.1.49
   ATP + Oxaloacetate => ADP + Carbon dioxide + Phosphoenolpyruvate  (cytosol)
   Genes: SEEE0166_RS28850

20. malic enzyme (NAD), EC 1.1.1.38
   L-malate + Nicotinamide adenine dinucleotide => Carbon dioxide + Nicotinamide adenine dinucleotide - reduced + Pyruvate  (cytosol)
   Genes: SEEE0166_RS43510

21. Citrate Lyase, EC 4.1.3.6
   Citrate => Acetate + Oxaloacetate  (cytosol)
   Genes: (SEEE0166_RS45925 or SEEE0166_RS34120) or (SEEE0166_RS45920 or SEEE0166_RS34125) or (SEEE0166_RS34115 or SEEE0166_RS45930)

22. succinate dehyrdogenase, EC 1.3.99.1
   Flavin adenine dinucleotide reduced + Ubiquinone-8 <=> Flavin adenine dinucleotide oxidized + Ubiquinol-8  (cytosol)
   Genes: ((SEEE0166_RS30440 or SEEE0166_RS26965) and (SEEE0166_RS30445 or SEEE0166_RS26970)) or SEEE0166_RS26955 or SEEE0166_RS26960